One subsystem of HS_578T (SysBioChalmers/EnzymeConstrained_humanModels), a genome-scale metabolic model of Homo sapiens: 59 reactions and 12 genes.

- docosanoyl-CoA + FAD -> (2E)-docosenoyl-CoA + FADH2 in the mitochondria. Medium-Chain Acyl Coenzyme A Dehydrogenase (EC 1.3.8.7, 1.3.8.8, 1.3.8.9, 1.3.99.-), encoded by ACADVL or ACADM or ACAD9.
- (2E)-docosenoyl-CoA + H2O -> 3-hydroxydocosanoyl-CoA in the mitochondria. Enoyl Coenzyme A Hydratase (EC 4.2.1.17), encoded by HADHA and EHHADH and ECHS1.
- 3-hydroxydocosanoyl-CoA + NAD+ -> 3-oxodocosanoyl-CoA + H+ + NADH in the mitochondria. 3-Hydroxyacyl Coenzyme A Dehydrogenase (EC 1.1.1.35, 1.1.1.211), encoded by HSD17B10 and HADHA and HADH.
- 3-oxodocosanoyl-CoA + CoA -> acetyl-CoA + eicosanoyl-CoA in the mitochondria. Acetyl Coenzyme A C-Acyltransferase (EC 2.3.1.16, 1.1.1.211), encoded by HADHA and HADHB and ACAA2.
- eicosanoyl-CoA + FAD -> (2E)-eicosenoyl-CoA + FADH2 in the mitochondria. Medium-Chain Acyl Coenzyme A Dehydrogenase (EC 1.3.8.7, 1.3.8.8, 1.3.8.9, 1.3.99.-), encoded by ACADVL or ACADM or ACAD9.
- (2E)-eicosenoyl-CoA + H2O -> 3-hydroxyeicosanoyl-CoA in the mitochondria. Enoyl Coenzyme A Hydratase (EC 4.2.1.17), encoded by HADHA and EHHADH and ECHS1.
- 3-hydroxyeicosanoyl-CoA + NAD+ -> 3-oxoeicosanoyl-CoA + H+ + NADH in the mitochondria. 3-Hydroxyacyl Coenzyme A Dehydrogenase (EC 1.1.1.35, 1.1.1.211), encoded by HSD17B10 and HADHA and HADH.
- 3-oxoeicosanoyl-CoA + CoA -> acetyl-CoA + stearoyl-CoA in the mitochondria. Acetyl Coenzyme A C-Acyltransferase (EC 2.3.1.16, 1.1.1.211), encoded by HADHA and HADHB and ACAA2.
- FAD + stearoyl-CoA -> (2E)-octadecenoyl-CoA + FADH2 in the mitochondria. Medium-Chain Acyl Coenzyme A Dehydrogenase (EC 1.3.8.7, 1.3.8.8, 1.3.8.9, 1.3.99.-), encoded by ACADVL or ACADM or ACAD9.
- (2E)-octadecenoyl-CoA + H2O -> 3-hydroxyoctadecanoyl-CoA in the mitochondria. Enoyl Coenzyme A Hydratase (EC 4.2.1.17), encoded by HADHA and EHHADH and ECHS1.
- 3-hydroxyoctadecanoyl-CoA + NAD+ -> 3-oxooctadecanoyl-CoA + H+ + NADH in the mitochondria. 3-Hydroxyacyl Coenzyme A Dehydrogenase (EC 1.1.1.35, 1.1.1.211), encoded by HSD17B10 and HADHA and HADH.
- 3-oxooctadecanoyl-CoA + CoA -> acetyl-CoA + palmitoyl-CoA in the mitochondria. HMR_3118 (EC 2.3.1.16, 1.1.1.211), encoded by HADHA and HADHB and ACAA2.
- FAD + palmitoyl-CoA -> (2E)-hexadecenoyl-CoA + FADH2 in the mitochondria. HMR_3121 (EC 1.3.8.7, 1.3.8.8, 1.3.8.9, 1.3.99.-), encoded by ACADVL or ACADM or ACAD9. PMID 13295225, 1540149.
- (2E)-hexadecenoyl-CoA + H2O -> (S)-3-hydroxyhexadecanoyl-CoA in the mitochondria. HMR_3122 (EC 4.2.1.17), encoded by HADHA and EHHADH and ECHS1. PMID 8012501, 8188243, 1550553.
- (S)-3-hydroxyhexadecanoyl-CoA + NAD+ -> 3-oxopalmitoyl-CoA + H+ + NADH in the mitochondria. HMR_3123 (EC 1.1.1.35, 1.1.1.211), encoded by HSD17B10 and HADHA and HADH. PMID 10231530, 10329704, 1550553, 1651711, 7150615, 8188243, 8687463, 9553139.
- 3-oxopalmitoyl-CoA + CoA -> acetyl-CoA + myristoyl-CoA in the mitochondria. HMR_3125 (EC 2.3.1.16, 1.1.1.211), encoded by HADHA and HADHB and ACAA2. PMID 10706581, 1121274, 1679347, 3194209, 6378901, 8241273.
- FAD + myristoyl-CoA -> (2E)-tetradecenoyl-CoA + FADH2 in the mitochondria. Medium-Chain Acyl Coenzyme A Dehydrogenase (EC 1.3.8.7, 1.3.8.8, 1.3.8.9, 1.3.99.-), encoded by ACADVL or ACADM or ACAD9. PMID 13295225, 1540149.
- (2E)-tetradecenoyl-CoA + H2O -> (S)-3-hydroxytetradecanoyl-CoA in the mitochondria. HMR_3129 (EC 4.2.1.17), encoded by HADHA and EHHADH and ECHS1. PMID 8012501, 8188243, 1550553.
- (S)-3-hydroxytetradecanoyl-CoA + NAD+ -> 3-oxotetradecanoyl-CoA + H+ + NADH in the mitochondria. HMR_3130 (EC 1.1.1.35, 1.1.1.211), encoded by HSD17B10 and HADHA and HADH. PMID 10231530, 10329704, 1550553, 1651711, 7150615, 8188243, 8687463, 9553139.
- 3-oxotetradecanoyl-CoA + CoA -> acetyl-CoA + lauroyl-CoA in the mitochondria. HMR_3132 (EC 2.3.1.16, 1.1.1.211), encoded by HADHA and HADHB and ACAA2. PMID 1121274, 1679347, 3194209, 6378901, 8241273, 1550553.
- FAD + lauroyl-CoA -> (2E)-dodecenoyl-CoA + FADH2 in the mitochondria. HMR_3135 (EC 1.3.8.7, 1.3.8.8, 1.3.8.9, 1.3.99.-), encoded by ACADVL or ACADM or ACAD9. PMID 13295225, 1540149.
- (2E)-dodecenoyl-CoA + H2O -> (S)-3-hydroxydodecanoyl-CoA in the mitochondria. HMR_3136 (EC 4.2.1.17), encoded by HADHA and EHHADH and ECHS1. PMID 8012501, 8188243, 13295248.
- (S)-3-hydroxydodecanoyl-CoA + NAD+ -> 3-oxododecanoyl-CoA + H+ + NADH in the mitochondria. HMR_3137 (EC 1.1.1.35, 1.1.1.211), encoded by HSD17B10 and HADHA and HADH. PMID 10231530, 10329704, 1550553, 1651711, 7150615, 8188243, 8687463, 9553139.
- 3-oxododecanoyl-CoA + CoA -> acetyl-CoA + decanoyl-CoA in the mitochondria. HMR_3139 (EC 2.3.1.16, 1.1.1.211), encoded by HADHA and HADHB and ACAA2. PMID 1121274, 1679347, 3194209, 6378901, 8241273, 1550553.
- decanoyl-CoA + FAD -> (2E)-decenoyl-CoA + FADH2 in the mitochondria. HMR_3142 (EC 1.3.8.7, 1.3.99.-), encoded by ACADM or ACAD9. PMID 13295225, 3597357.
- (2E)-decenoyl-CoA + H2O -> (S)-hydroxydecanoyl-CoA in the mitochondria. HMR_3143 (EC 4.2.1.17), encoded by HADHA and EHHADH and ECHS1. PMID 8012501, 8188243, 13295248.
- (S)-hydroxydecanoyl-CoA + NAD+ -> 3-oxodecanoyl-CoA + H+ + NADH in the mitochondria. HMR_3144 (EC 1.1.1.35, 1.1.1.211), encoded by HSD17B10 and HADHA and HADH. PMID 10231530, 10329704, 1550553, 1651711, 7150615, 8188243, 8687463, 9553139.
- 3-oxodecanoyl-CoA + CoA -> acetyl-CoA + octanoyl-CoA in the mitochondria. HMR_3146 (EC 2.3.1.16, 1.1.1.211), encoded by HADHA and HADHB and ACAA2. PMID 1121274, 1679347, 3194209, 6378901, 8241273, 1550553.
- FAD + octanoyl-CoA -> (2E)-octenoyl-CoA + FADH2 in the mitochondria. Medium-Chain Acyl Coenzyme A Dehydrogenase (EC 1.3.8.7, 1.3.99.-), encoded by ACADM or ACAD9. PMID 13295225, 3597357.
- (2E)-octenoyl-CoA + H2O -> (S)-hydroxyoctanoyl-CoA in the mitochondria. HMR_3150 (EC 4.2.1.17), encoded by HADHA and EHHADH and ECHS1. PMID 8012501, 8188243, 13295248.
- (S)-hydroxyoctanoyl-CoA + NAD+ -> 3-oxooctanoyl-CoA + H+ + NADH in the mitochondria. HMR_3151 (EC 1.1.1.35, 1.1.1.211), encoded by HSD17B10 and HADHA and HADH. PMID 10231530, 10329704, 1550553, 1651711, 7150615, 8188243, 8687463, 9553139.
- 3-oxooctanoyl-CoA + CoA -> acetyl-CoA + hexanoyl-CoA in the mitochondria. HMR_3153 (EC 2.3.1.16, 1.1.1.211), encoded by HADHA and HADHB and ACAA2. PMID 1121274, 1679347, 3194209, 6378901, 8241273, 1550553.
- FAD + hexanoyl-CoA -> (2E)-hexenoyl-CoA + FADH2 in the mitochondria. HMR_3156 (EC 1.3.8.5), encoded by ACADSB. PMID 13295225, 3597357.
- (2E)-hexenoyl-CoA + H2O -> (S)-hydroxyhexanoyl-CoA in the mitochondria. HMR_3157 (EC 4.2.1.17), encoded by HADHA and EHHADH and ECHS1. PMID 8012501, 8188243.
- (S)-hydroxyhexanoyl-CoA + NAD+ -> 3-oxohexanoyl-CoA + H+ + NADH in the mitochondria. HMR_3158 (EC 1.1.1.35, 1.1.1.211), encoded by HSD17B10 and HADHA and HADH. PMID 10231530, 10329704, 1550553, 1651711, 7150615, 8188243, 8687463, 9553139.
- 3-oxohexanoyl-CoA + CoA -> acetyl-CoA + butyryl-CoA in the mitochondria. HMR_3160 (EC 2.3.1.16, 1.1.1.211), encoded by HADHA and HADHB and ACAA2. PMID 10806397, 1121274, 1679347, 1735445, 1979337, 2048733, 3194209, 6378901, 8241273, 1550553.
- (9E)-tetradecenoyl-CoA + 6 CoA + 5 FAD + 6 H2O + 6 NAD+ -> 7 acetyl-CoA + 5 FADH2 + 6 H+ + 6 NADH in the mitochondria. Enoyl Coenzyme A Hydratase (EC 4.2.1.17, 1.1.1.35, 1.1.1.211, 1.3.8.7, 1.3.8.8, 1.3.8.9, 2.3.1.16), encoded by ACAA1 or HSD17B10 or ACADVL or HADHA or ACADM or ECHS1 or HADHB or HADH or ACAA2 or ACAD9.
- (13Z)-octadecenoyl-CoA + 8 CoA + 7 FAD + 8 H2O + 8 NAD+ -> 9 acetyl-CoA + 7 FADH2 + 8 H+ + 8 NADH in the mitochondria. Enoyl Coenzyme A Hydratase (EC 4.2.1.17, 1.1.1.35, 1.1.1.211, 1.3.8.7, 1.3.8.8, 1.3.8.9, 2.3.1.16), encoded by ACAA1 or HSD17B10 or ACADVL or HADHA or ACADM or ECHS1 or HADHB or HADH or ACAA2 or ACAD9.
- (9E)-octadecenoyl-CoA + 8 CoA + 7 FAD + 8 H2O + 8 NAD+ -> 9 acetyl-CoA + 7 FADH2 + 8 H+ + 8 NADH in the mitochondria. Enoyl Coenzyme A Hydratase (EC 4.2.1.17, 1.1.1.35, 1.1.1.211, 1.3.8.7, 1.3.8.8, 1.3.8.9, 2.3.1.16), encoded by ACAA1 or HSD17B10 or ACADVL or HADHA or ACADM or ECHS1 or HADHB or HADH or ACAA2 or ACAD9.
- (7Z)-octadecenoyl-CoA + 8 CoA + 7 FAD + 8 H2O + 8 NAD+ -> 9 acetyl-CoA + 7 FADH2 + 8 H+ + 8 NADH in the mitochondria. Enoyl Coenzyme A Hydratase (EC 4.2.1.17, 1.1.1.35, 1.1.1.211, 1.3.8.7, 1.3.8.8, 1.3.8.9, 2.3.1.16), encoded by ACAA1 or HSD17B10 or ACADVL or HADHA or ACADM or ECHS1 or HADHB or HADH or ACAA2 or ACAD9.
- (6Z,9Z)-octadecadienoyl-CoA + 8 CoA + 6 FAD + 8 H2O + 8 NAD+ -> 9 acetyl-CoA + 6 FADH2 + 8 H+ + 8 NADH in the mitochondria. Enoyl Coenzyme A Hydratase (EC 4.2.1.17, 1.1.1.35, 1.1.1.211, 1.3.8.7, 1.3.8.8, 1.3.8.9, 2.3.1.16), encoded by ACAA1 or HSD17B10 or ACADVL or HADHA or ACADM or ECHS1 or HADHB or HADH or ACAA2 or ACAD9.
- 9-eicosenoyl-CoA + 9 CoA + 8 FAD + 9 H2O + 9 NAD+ -> 10 acetyl-CoA + 8 FADH2 + 9 H+ + 9 NADH in the mitochondria. Enoyl Coenzyme A Hydratase (EC 4.2.1.17, 1.1.1.35, 1.1.1.211, 1.3.8.7, 1.3.8.8, 1.3.8.9, 2.3.1.16), encoded by ACAA1 or HSD17B10 or ACADVL or HADHA or ACADM or ECHS1 or HADHB or HADH or ACAA2 or ACAD9.
- (8Z,11Z)-eicosadienoyl-CoA + 9 CoA + 7 FAD + 9 H2O + 9 NAD+ -> 10 acetyl-CoA + 7 FADH2 + 9 H+ + 9 NADH in the mitochondria. Enoyl Coenzyme A Hydratase (EC 4.2.1.17, 1.1.1.35, 1.1.1.211, 1.3.8.7, 1.3.8.8, 1.3.8.9, 2.3.1.16), encoded by ACAA1 or HSD17B10 or ACADVL or HADHA or ACADM or ECHS1 or HADHB or HADH or ACAA2 or ACAD9.
- (5Z,8Z,11Z)-eicosatrienoyl-CoA + 9 CoA + 6 FAD + 9 H2O + 9 NAD+ -> 10 acetyl-CoA + 6 FADH2 + 9 H+ + 9 NADH in the mitochondria. Enoyl Coenzyme A Hydratase (EC 4.2.1.17, 1.1.1.35, 1.1.1.211, 1.3.8.7, 1.3.8.8, 1.3.8.9, 2.3.1.16), encoded by ACAA1 or HSD17B10 or ACADVL or HADHA or ACADM or ECHS1 or HADHB or HADH or ACAA2 or ACAD9.
- (11Z)-docosenoyl-CoA + 10 CoA + 9 FAD + 10 H2O + 10 NAD+ -> 11 acetyl-CoA + 9 FADH2 + 10 H+ + 10 NADH in the mitochondria. Enoyl Coenzyme A Hydratase (EC 4.2.1.17, 1.1.1.35, 1.1.1.211, 1.3.8.7, 1.3.8.8, 1.3.8.9, 2.3.1.16), encoded by ACAA1 or HSD17B10 or ACADVL or HADHA or ACADM or ECHS1 or HADHB or HADH or ACAA2 or ACAD9.
- (7Z,10Z,13Z,16Z)-docosatetraenoyl-CoA + 10 CoA + 6 FAD + 10 H2O + 10 NAD+ -> 11 acetyl-CoA + 6 FADH2 + 10 H+ + 10 NADH in the mitochondria. Enoyl Coenzyme A Hydratase (EC 4.2.1.17, 1.1.1.35, 1.1.1.211, 1.3.8.7, 1.3.8.8, 1.3.8.9, 2.3.1.16), encoded by ACAA1 or HSD17B10 or ACADVL or HADHA or ACADM or ECHS1 or HADHB or HADH or ACAA2 or ACAD9.
- (4Z,7Z,10Z,13Z,16Z)-docosapentaenoyl-CoA + 10 CoA + 5 FAD + 10 H2O + 10 NAD+ -> 11 acetyl-CoA + 5 FADH2 + 10 H+ + 10 NADH in the mitochondria. Enoyl Coenzyme A Hydratase (EC 4.2.1.17, 1.1.1.35, 1.1.1.211, 1.3.8.7, 1.3.8.8, 1.3.8.9, 2.3.1.16), encoded by ACAA1 or HSD17B10 or ACADVL or HADHA or ACADM or ECHS1 or HADHB or HADH or ACAA2 or ACAD9.
- (11Z,14Z)-eicosadienoyl-CoA + 9 CoA + 7 FAD + 9 H2O + 9 NAD+ -> 10 acetyl-CoA + 7 FADH2 + 9 H+ + 9 NADH in the mitochondria. Enoyl Coenzyme A Hydratase (EC 4.2.1.17, 1.1.1.35, 1.1.1.211, 1.3.8.7, 1.3.8.8, 1.3.8.9, 2.3.1.16), encoded by ACAA1 or HSD17B10 or ACADVL or HADHA or ACADM or ECHS1 or HADHB or HADH or ACAA2 or ACAD9.
- (13Z,16Z)-docosadienoyl-CoA + 10 CoA + 8 FAD + 10 H2O + 10 NAD+ -> 11 acetyl-CoA + 8 FADH2 + 10 H+ + 10 NADH in the mitochondria. Enoyl Coenzyme A Hydratase (EC 4.2.1.17, 1.1.1.35, 1.1.1.211, 1.3.8.7, 1.3.8.8, 1.3.8.9, 2.3.1.16), encoded by ACAA1 or HSD17B10 or ACADVL or HADHA or ACADM or ECHS1 or HADHB or HADH or ACAA2 or ACAD9.
- 10,13,16-docosatrienoyl-CoA + 10 CoA + 7 FAD + 10 H2O + 10 NAD+ -> 11 acetyl-CoA + 7 FADH2 + 10 H+ + 10 NADH in the mitochondria. Enoyl Coenzyme A Hydratase (EC 4.2.1.17, 1.1.1.35, 1.1.1.211, 1.3.8.7, 1.3.8.8, 1.3.8.9, 2.3.1.16), encoded by ACAA1 or HSD17B10 or ACADVL or HADHA or ACADM or ECHS1 or HADHB or HADH or ACAA2 or ACAD9.
- 8 CoA + 5 FAD + 8 H2O + linolenoyl-CoA + 8 NAD+ -> 9 acetyl-CoA + 5 FADH2 + 8 H+ + 8 NADH in the mitochondria. Enoyl Coenzyme A Hydratase (EC 4.2.1.17, 1.1.1.35, 1.1.1.211, 1.3.8.7, 1.3.8.8, 1.3.8.9, 2.3.1.16), encoded by ACAA1 or HSD17B10 or ACADVL or HADHA or ACADM or ECHS1 or HADHB or HADH or ACAA2 or ACAD9.
- (6Z,9Z,12Z,15Z)-octadecatetraenoyl-CoA + 8 CoA + 4 FAD + 8 H2O + 8 NAD+ -> 9 acetyl-CoA + 4 FADH2 + 8 H+ + 8 NADH in the mitochondria. Enoyl Coenzyme A Hydratase (EC 4.2.1.17, 1.1.1.35, 1.1.1.211, 1.3.8.7, 1.3.8.8, 1.3.8.9, 2.3.1.16), encoded by ACAA1 or HSD17B10 or ACADVL or HADHA or ACADM or ECHS1 or HADHB or HADH or ACAA2 or ACAD9.
- (8Z,11Z,14Z,17Z)-eicosatetraenoyl-CoA + 9 CoA + 5 FAD + 9 H2O + 9 NAD+ -> 10 acetyl-CoA + 5 FADH2 + 9 H+ + 9 NADH in the mitochondria. Enoyl Coenzyme A Hydratase (EC 4.2.1.17, 1.1.1.35, 1.1.1.211, 1.3.8.7, 1.3.8.8, 1.3.8.9, 2.3.1.16), encoded by ACAA1 or HSD17B10 or ACADVL or HADHA or ACADM or ECHS1 or HADHB or HADH or ACAA2 or ACAD9.
- (5Z,8Z,11Z,14Z,17Z)-eicosapentaenoyl-CoA + 9 CoA + 4 FAD + 9 H2O + 9 NAD+ -> 10 acetyl-CoA + 4 FADH2 + 9 H+ + 9 NADH in the mitochondria. Enoyl Coenzyme A Hydratase (EC 4.2.1.17, 1.1.1.35, 1.1.1.211, 1.3.8.7, 1.3.8.8, 1.3.8.9, 2.3.1.16), encoded by ACAA1 or HSD17B10 or ACADVL or HADHA or ACADM or ECHS1 or HADHB or HADH or ACAA2 or ACAD9.
- (7Z,10Z,13Z,16Z,19Z)-docosapentaenoyl-CoA + 10 CoA + 5 FAD + 10 H2O + 10 NAD+ -> 11 acetyl-CoA + 5 FADH2 + 10 H+ + 10 NADH in the mitochondria. Enoyl Coenzyme A Hydratase (EC 4.2.1.17, 1.1.1.35, 1.1.1.211, 1.3.8.7, 1.3.8.8, 1.3.8.9, 2.3.1.16), encoded by ACAA1 or HSD17B10 or ACADVL or HADHA or ACADM or ECHS1 or HADHB or HADH or ACAA2 or ACAD9.
- (4Z,7Z,10Z,13Z,16Z,19Z)-docosahexaenoyl-CoA + 10 CoA + 4 FAD + 10 H2O + 10 NAD+ -> 11 acetyl-CoA + 4 FADH2 + 10 H+ + 10 NADH in the mitochondria. HMR_3430 (EC 4.2.1.17, 1.1.1.35, 1.1.1.211, 1.3.8.7, 1.3.8.8, 1.3.8.9, 2.3.1.16), encoded by ACAA1 or HSD17B10 or ACADVL or HADHA or ACADM or ECHS1 or HADHB or HADH or ACAA2 or ACAD9.
- (11Z,14Z,17Z)-eicosatrienoyl-CoA + 9 CoA + 6 FAD + 9 H2O + 9 NAD+ -> 10 acetyl-CoA + 6 FADH2 + 9 H+ + 9 NADH in the mitochondria. Enoyl Coenzyme A Hydratase (EC 4.2.1.17, 1.1.1.35, 1.1.1.211, 1.3.8.7, 1.3.8.8, 1.3.8.9, 2.3.1.16), encoded by ACAA1 or HSD17B10 or ACADVL or HADHA or ACADM or ECHS1 or HADHB or HADH or ACAA2 or ACAD9.
- 13,16,19-docosatrienoyl-CoA + 10 CoA + 7 FAD + 10 H2O + 10 NAD+ -> 11 acetyl-CoA + 7 FADH2 + 10 H+ + 10 NADH in the mitochondria. Enoyl Coenzyme A Hydratase (EC 4.2.1.17, 1.1.1.35, 1.1.1.211, 1.3.8.7, 1.3.8.8, 1.3.8.9, 2.3.1.16), encoded by ACAA1 or HSD17B10 or ACADVL or HADHA or ACADM or ECHS1 or HADHB or HADH or ACAA2 or ACAD9.
- 10,13,16,19-docosatetraenoyl-CoA + 10 CoA + 6 FAD + 10 H2O + 10 NAD+ -> 11 acetyl-CoA + 6 FADH2 + 10 H+ + 10 NADH in the mitochondria. Enoyl Coenzyme A Hydratase (EC 4.2.1.17, 1.1.1.35, 1.1.1.211, 1.3.8.7, 1.3.8.8, 1.3.8.9, 2.3.1.16), encoded by ACAA1 or HSD17B10 or ACADVL or HADHA or ACADM or ECHS1 or HADHB or HADH or ACAA2 or ACAD9.

Genes: ACADVL, ACADM, ACAD9, HADHA, EHHADH, ECHS1, HSD17B10, HADH, HADHB, ACAA2, ACADSB, ACAA1

Subsystem: Beta oxidation of even-chain fatty acids (mitochondrial)